Generated by homology with MetaCyc database (JunGeng/Microbiota-D3): CDP-diacylglycerol biosynthesis III
Organism: Roseburia intestinalis
3 reactions and 3 genes.

- Acyl-[acyl-carrier protein] + phosphate <=> Acyl carrier protein + Acyl-Phosphates in the system. phosphate acyltransferase, encoded by WP_015521280.1.
- Acyl-Phosphates + sn-glycerol 3-phosphate => ACYL-SN-GLYCEROL-3P + phosphate in the system. acyl phosphate:glycerol-3-phosphate acyltransferase, encoded by WP_006859075.1.
- Acyl-[acyl-carrier protein] + ACYL-SN-GLYCEROL-3P => Acyl carrier protein + 1-acyl-2-hexadecenoyl-sn-glycero-3-phosphate in the system. 1-acylglycerol-3-phosphate acyltransferase;lysophosphatidate acyltransferase;acyl-[acp]:1-acyl-sn-glycerol-3-phosphate 2-O-acyltransferase;1-acyl-sn-gylcerol-3-phosphate acyl transferase (EC 2.3.1.51), encoded by WP_006856404.1.

Genes: WP_006859075.1, WP_015521280.1, WP_006856404.1